SRR9222002.asm1 (Gibbons-Lab/2021_microbiome_course_data): Nucleotide Salvage Pathway
Organism: an organism or community that the file does not name
109 reactions and 55 genes.
The model file names no subsystems; reactions are grouped by the subsystem or pathway that their identifiers have in BiGG, VMH, KEGG or MetaCyc, so a group may be only a fragment of its pathway.

1. 3'-nucleotidase (UMP) (periplasm) (3NTD2pp), EC 3.1.3.6
   3 UMP + H2O -> Phosphate + Uridine  (periplasm)
   Genes: k141_68_13

2. 3'-nucleotidase (CMP) (periplasm) (3NTD4pp), EC 3.1.3.6
   3 CMP + H2O -> Cytidine + Phosphate  (periplasm)
   Genes: k141_54_2 or k141_68_13

3. 3'-nucleotidase (AMP) (periplasm) (3NTD7pp), EC 3.1.3.6
   3 AMP + H2O -> Adenosine + Phosphate  (periplasm)
   Genes: k141_54_2 or k141_68_13

4. 3'-nucleotidase (GMP) (periplasm) (3NTD9pp), EC 3.1.3.6
   Guanosine 3 phosphate + H2O -> Guanosine + Phosphate  (periplasm)
   Genes: k141_68_13

5. Adenylate kinase (ADK1), EC 2.7.4.3
   AMP + ATP <-> 2 ADP  (cytosol)
   Genes: k141_6_54

6. Adentylate kinase (GTP) (ADK3), EC 2.7.4.10, 2.7.4.4
   AMP + GTP <-> ADP + GDP  (cytosol)
   Genes: k141_100_87 or k141_6_54

7. AMP nucleosidase (AMPN), EC 3.2.2.4
   AMP + H2O -> Adenine + Alpha-D-Ribose 5-phosphate  (cytosol)
   Genes: k141_18_38

8. Adenine deaminase (ADD), EC 3.5.4.2
   Adenine + H2O + H+ -> Hypoxanthine + Ammonium  (cytosol)
   Genes: k141_86_133

9. Hypoxanthine phosphoribosyltransferase (Hypoxanthine) (HXPRT), EC 2.4.2.8
   Hypoxanthine + 5-Phospho-alpha-D-ribose 1-diphosphate -> IMP + Diphosphate  (cytosol)
   Genes: k141_6_55 or k141_70_123

10. 5'-nucleotidase (IMP) (NTD11), EC 3.1.3.5, 3.1.3.99
   H2O + IMP -> Inosine + Phosphate  (cytosol)
   Genes: k141_54_2

11. Purine-nucleoside phosphorylase (Inosine) (PUNP5), EC 2.4.2.1, 2.4.2.15
   Inosine + Phosphate <-> Hypoxanthine + Alpha-D-Ribose 1-phosphate  (cytosol)
   Genes: k141_69_88 or k141_8_50

12. Purine-nucleoside phosphorylase (Deoxyinosine) (PUNP6), EC 2.4.2.1, 2.4.2.4
   Deoxyinosine + Phosphate <-> 2-Deoxy-D-ribose 1-phosphate + Hypoxanthine  (cytosol)
   Genes: k141_69_88 or k141_8_50

13. Deoxyuridine phosphorylase (DURIPP), EC 2.4.2.1, 2.4.2.2, 2.4.2.3, 2.4.2.4
   Deoxyuridine + Phosphate <-> 2-Deoxy-D-ribose 1-phosphate + Uracil  (cytosol)
   Genes: k141_69_88 or k141_8_50

14. Purine-nucleoside phosphorylase (Deoxyadenosine) (PUNP2), EC 2.4.2.1
   Deoxyadenosine + Phosphate <-> 2-Deoxy-D-ribose 1-phosphate + Adenine  (cytosol)
   Genes: k141_69_88 or k141_8_50

15. Purine-nucleoside phosphorylase (Deoxyguanosine) (PUNP4), EC 2.4.2.1, 2.4.2.4
   Deoxyguanosine + Phosphate <-> 2-Deoxy-D-ribose 1-phosphate + Guanine  (cytosol)
   Genes: k141_69_88 or k141_8_50

16. Thymidine phosphorylase (TMDPP), EC 2.4.2.2, 2.4.2.4
   Phosphate + Thymidine <-> 2-Deoxy-D-ribose 1-phosphate + Thymine  (cytosol)
   Genes: k141_69_88

17. Guanine deaminase (GUAD), EC 3.5.4.3
   Guanine + H2O + H+ -> Ammonium + Xanthine  (cytosol)
   Genes: k141_18_26

18. Purine-nucleoside phosphorylase (Xanthosine) (PUNP7), EC 2.4.2.-, 2.4.2.1
   Phosphate + Xanthosine <-> Alpha-D-Ribose 1-phosphate + Xanthine  (cytosol)
   Genes: k141_69_88 or k141_8_50

19. Purine-nucleoside phosphorylase (Adenosine) (PUNP1), EC 2.4.2.1
   Adenosine + Phosphate <-> Adenine + Alpha-D-Ribose 1-phosphate  (cytosol)
   Genes: k141_69_88 or k141_8_50

20. Adenine phosphoribosyltransferase (ADPT), EC 2.4.2.7, 2.4.2.8
   Adenine + 5-Phospho-alpha-D-ribose 1-diphosphate -> AMP + Diphosphate  (cytosol)
   Genes: k141_23_105 or k141_6_55

21. Purine-nucleoside phosphorylase (Guanosine) (PUNP3), EC 2.4.2.1, 2.4.2.15
   Guanosine + Phosphate <-> Guanine + Alpha-D-Ribose 1-phosphate  (cytosol)
   Genes: k141_69_88 or k141_8_50

22. Guanine phosphoribosyltransferase (GUAPRT), EC 2.4.2.22, 2.4.2.7, 2.4.2.8
   Guanine + 5-Phospho-alpha-D-ribose 1-diphosphate -> GMP + Diphosphate  (cytosol)
   Genes: k141_23_105 or k141_6_55 or k141_70_123

23. Guanylate kinase (GMP:ATP) (GK1), EC 2.7.4.8
   ATP + GMP <-> ADP + GDP  (cytosol)
   Genes: k141_100_87

24. 5'-nucleotidase (GMP) (NTD9), EC 3.1.3.5
   GMP + H2O -> Guanosine + Phosphate  (cytosol)
   Genes: k141_26_1 or k141_54_2

25. Xanthine phosphoribosyltransferase (XPPT), EC 2.4.2.22, 2.4.2.8
   5-Phospho-alpha-D-ribose 1-diphosphate + Xanthine -> Diphosphate + Xanthosine 5'-phosphate  (cytosol)
   Genes: k141_31_45 or k141_6_55 or k141_70_123

26. 5'-nucleotidase (XMP) (NTD10), EC 3.1.3.5
   H2O + Xanthosine 5'-phosphate -> Phosphate + Xanthosine  (cytosol)
   Genes: k141_26_1 or k141_54_2

27. Dihydrouracil dehydrogenase (NAD) (DURADx), EC 1.3.1.1
   5,6-dihydrouracil + Nicotinamide adenine dinucleotide <-> H+ + Nicotinamide adenine dinucleotide - reduced + Uracil  (cytosol)
   Genes: k141_17_60 or k141_23_111 or (k141_17_60 and k141_23_111)

28. Uracil phosphoribosyltransferase (UPPRT), EC 2.4.2.9
   5-Phospho-alpha-D-ribose 1-diphosphate + Uracil -> Diphosphate + UMP  (cytosol)
   Genes: k141_18_3

29. 5'-nucleotidase (UMP) (NTD2), EC 3.1.3.5
   H2O + UMP -> Phosphate + Uridine  (cytosol)
   Genes: k141_26_1 or k141_54_2

30. Uridine kinase  ATPUridine (URIK1), EC 2.7.1.213, 2.7.1.48
   ATP + Uridine -> ADP + H+ + UMP  (cytosol)
   Genes: k141_20_116 or k141_63_5

31. UMP kinase (UMPK), EC 2.7.4.14, 2.7.4.22, 2.7.4.4
   ATP + UMP <-> ADP + UDP  (cytosol)
   Genes: k141_100_31 or k141_23_64 or k141_6_54 or k141_70_322 or (k141_23_64 and k141_70_322)

32. Uridine kinase (GTP:Uridine) (URIK2), EC 2.7.1.48
   GTP + Uridine -> GDP + H+ + UMP  (cytosol)
   Genes: k141_20_116 or k141_63_5

33. Ap4A synthetase (AP4AS), EC 2.7.7
   2 ATP + H+ -> P1,P4-Bis(5'-adenosyl) tetraphosphate + Diphosphate  (cytosol)
   Genes: k141_100_94 or k141_17_36

34. Ap4A hydrolase (AP4AH), EC 3.6.1.41
   P1,P4-Bis(5'-adenosyl) tetraphosphate + H2O -> 2 ADP + 2 H+  (cytosol)

35. ATP amine hydrolysis (spontaneous) (ATPHs), EC 3.5.4.17, 3.5.4.18
   ATP + H2O + H+ -> ITP + Ammonium  (cytosol)
   Genes: none (spontaneous)

36. Adentylate kinase (ITP) (ADK4)
   AMP + ITP <-> ADP + IDP  (cytosol)
   Genes: k141_6_54

37. Nucleoside-triphosphatase (ITP) (NTP10), EC 3.6.1.5
   H2O + ITP -> H+ + IDP + Phosphate  (cytosol)
   Genes: k141_70_316

38. Nucleoside triphosphate pyrophosphorylase (itp) (NTPP9), EC 3.6.1.-, 3.6.1.8, 3.6.1.9
   H2O + ITP -> H+ + IMP + Diphosphate  (cytosol)
   Genes: k141_23_12 or k141_86_101

39. Cytosine deaminase (CSND), EC 3.5.4.1
   Cytosine + H2O + H+ -> Ammonium + Uracil  (cytosol)
   Genes: k141_46_16

40. Cytidylate kinase (CMP) (CYTK1), EC 2.7.4.14, 2.7.4.25
   ATP + CMP <-> ADP + CDP  (cytosol)
   Genes: k141_100_31 or k141_23_64 or k141_6_54

41. Nucleoside-diphosphate kinase (ATP:CDP) (NDPK3), EC 2.7.4.6
   ATP + CDP <-> ADP + CTP  (cytosol)
   Genes: k141_12_24 or k141_6_54

42. Nucleoside-triphosphatase (CTP) (NTP5), EC 3.6.1.15, 3.6.1.5
   CTP + H2O -> CDP + H+ + Phosphate  (cytosol)
   Genes: k141_70_316

43. Pyruvate kinase(4) (PYK4), EC 2.7.1.40
   CDP + H+ + Phosphoenolpyruvate -> CTP + Pyruvate  (cytosol)
   Genes: k141_68_87

44. Nucleoside triphosphate pyrophosphorylase (ctp) (NTPP4), EC 3.6.1.65, 3.6.1.8, 3.6.1.9
   CTP + H2O -> CMP + H+ + Diphosphate  (cytosol)
   Genes: k141_23_12 or k141_41_71

45. Ribonucleoside triphosphate reductase  CTP (RNTR3), EC 1.17.4.2
   CTP + Reduced thioredoxin -> DCTP + H2O + Oxidized thioredoxin  (cytosol)
   Genes: k141_70_201 or k141_70_287 or k141_70_288

46. DCTP deaminase (DCTPD), EC 3.5.4.13
   DCTP + H2O + H+ -> DUTP + Ammonium  (cytosol)
   Genes: k141_100_38

47. DUTP diphosphatase (DUTPDP), EC 3.6.1.-, 3.6.1.23, 3.6.1.9
   DUTP + H2O -> DUMP + H+ + Diphosphate  (cytosol)
   Genes: k141_23_12 or k141_41_71 or k141_68_7

48. 5'-nucleotidase (dUMP) (NTD1), EC 3.1.3.5, 3.1.3.89
   DUMP + H2O -> Deoxyuridine + Phosphate  (cytosol)
   Genes: k141_26_1 or k141_54_2

49. Deoxyuridine kinase (ATP:Deoxyuridine) (DURIK1), EC 2.7.1.145, 2.7.1.21
   ATP + Deoxyuridine -> ADP + DUMP + H+  (cytosol)
   Genes: k141_20_18

50. Thymidylate synthase (TMDS), EC 2.1.1.45
   DUMP + 5,10-Methylenetetrahydrofolate -> 7,8-Dihydrofolate + DTMP  (cytosol)
   Genes: k141_23_54

51. DTMP kinase (DTMPK), EC 2.7.4.12, 2.7.4.13, 2.7.4.9
   ATP + DTMP <-> ADP + DTDP  (cytosol)

52. Nucleoside-diphosphate kinase (ATP:dTDP) (NDPK4), EC 2.7.4.6
   ATP + DTDP <-> ADP + DTTP  (cytosol)
   Genes: k141_12_24 or k141_6_54

53. Nucleoside triphosphate pyrophosphorylase (dttp) (NTPP7), EC 3.6.1.19, 3.6.1.9
   DTTP + H2O -> DTMP + H+ + Diphosphate  (cytosol)
   Genes: k141_23_12 or k141_41_71

54. 5'-nucleotidase (dTMP) (NTD5), EC 3.1.3.35, 3.1.3.5, 3.1.3.89
   DTMP + H2O -> Phosphate + Thymidine  (cytosol)
   Genes: k141_26_1 or k141_54_2

55. Thymidine kinase (ATP:thymidine) (TMDK1), EC 2.7.1.145, 2.7.1.21
   ATP + Thymidine -> ADP + DTMP + H+  (cytosol)
   Genes: k141_20_18

56. Uridylate kinase (dUMP) (URIDK2r), EC 2.7.4.13, 2.7.4.4, 2.7.4.9
   ATP + DUMP <-> ADP + DUDP  (cytosol)
   Genes: k141_23_64 or k141_6_54 or k141_70_322

57. Nucleoside-diphosphate kinase (ATP:dUDP) (NDPK6), EC 2.7.4.6
   ATP + DUDP <-> ADP + DUTP  (cytosol)
   Genes: k141_12_24 or k141_6_54

58. Nucleoside-diphosphate kinase (ATP:dCDP) (NDPK7), EC 2.7.4.6
   ATP + DCDP <-> ADP + DCTP  (cytosol)
   Genes: k141_12_24 or k141_6_54

59. Nucleoside triphosphate pyrophosphorylase (dctp) (NTPP3), EC 3.6.1.12, 3.6.1.65, 3.6.1.9
   DCTP + H2O -> DCMP + H+ + Diphosphate  (cytosol)
   Genes: k141_23_12 or k141_41_71

60. Cytidylate kinase (dCMP) (CYTK2), EC 2.7.4.13, 2.7.4.14, 2.7.4.25
   ATP + DCMP <-> ADP + DCDP  (cytosol)
   Genes: k141_23_64 or k141_6_54

61. 5'-nucleotidase (dCMP) (NTD3), EC 3.1.3.5, 3.1.3.89
   DCMP + H2O -> Deoxycytidine + Phosphate  (cytosol)
   Genes: k141_26_1 or k141_54_2

62. Deoxycytidine deaminase (DCYTD), EC 3.5.4.5
   Deoxycytidine + H2O + H+ -> Deoxyuridine + Ammonium  (cytosol)
   Genes: k141_100_38 or k141_8_29

63. Ribonucleoside-triphosphate reductase (CTP) (flavodoxin) (RNTR3c)
   CTP + Flavodoxin (reduced) - obsolete -> DCTP + Flavodoxin (oxidized) - obsolete + H2O  (cytosol)
   Genes: k141_24_4 or k141_70_288 or (k141_24_4 and k141_70_288)

64. Ribonucleoside-diphosphate reductase (CDP) (RNDR3), EC 1.17.4.1
   CDP + Reduced thioredoxin -> DCDP + H2O + Oxidized thioredoxin  (cytosol)
   Genes: k141_41_94 or k141_52_19 or k141_70_201 or (k141_70_201 and k141_70_287)

65. Diguanylate cyclase (DGUNC)
   2 GTP -> Cyclic diguanosine monophosphate + 2 Diphosphate  (cytosol)
   Genes: k141_69_57 or k141_86_6

66. GTP diphosphohydrolase (GTPH1), EC 3.6.1.5
   GTP + 2 H2O -> GMP + 2 H+ + 2 Phosphate  (cytosol)
   Genes: k141_46_31

67. GTP amine hydrolysis (spontaneous) (GTPHs)
   GTP + H2O + H+ -> Ammonium + XTP  (cytosol)
   Genes: none (spontaneous)

68. Nucleoside triphosphate pyrophosphorylase (xtp) (NTPP11), EC 3.6.1.-, 3.6.1.66
   H2O + XTP -> H+ + Diphosphate + Xanthosine 5'-phosphate  (cytosol)
   Genes: k141_23_12 or k141_86_101

69. Linear diguanylate phosphodiesterase (LDGUNPD)
   5-Phosphoguanylyl(3->5)guanosine + H2O -> 2 GMP + H+  (cytosol)

70. Nucleoside-diphosphate kinase (ATP:GDP) (NDPK1), EC 2.7.4.6
   ATP + GDP <-> ADP + GTP  (cytosol)
   Genes: k141_12_24 or k141_6_54

71. Nucleoside-diphosphate kinase (ATP:UDP) (NDPK2), EC 2.7.4.6
   ATP + UDP <-> ADP + UTP  (cytosol)
   Genes: k141_12_24 or k141_6_54

72. Nucleoside triphosphate pyrophosphorylase (utp) (NTPP8), EC 3.6.1.8, 3.6.1.9
   H2O + UTP -> H+ + Diphosphate + UMP  (cytosol)
   Genes: k141_23_12

73. Ribonucleoside triphosphate reductase  UTP (RNTR4), EC 1.17.4.2
   Reduced thioredoxin + UTP -> DUTP + H2O + Oxidized thioredoxin  (cytosol)
   Genes: k141_70_201 or k141_70_287 or k141_70_288

74. Ribonucleoside-triphosphate reductase (UTP) (flavodoxin) (RNTR4c)
   Flavodoxin (reduced) - obsolete + UTP -> DUTP + Flavodoxin (oxidized) - obsolete + H2O  (cytosol)
   Genes: k141_24_4 or k141_70_288 or (k141_24_4 and k141_70_288)

75. Nicotinate-nucleotide adenylyltransferase (NNATr), EC 2.7.7.1, 2.7.7.18
   ATP + H+ + Nicotinate D-ribonucleotide <-> Deamino-NAD+ + Diphosphate  (cytosol)
   Genes: k141_100_89

76. 5'-nucleotidase (UMP) (NTD2pp), EC 3.1.3.5
   H2O + UMP -> Phosphate + Uridine  (periplasm)
   Genes: k141_68_13

77. 5'-nucleotidase (CMP) (NTD4), EC 3.1.3.5, 3.1.3.91
   CMP + H2O -> Cytidine + Phosphate  (cytosol)
   Genes: k141_26_1 or k141_54_2

78. Cytidine deaminase (CYTD), EC 3.5.4.5
   Cytidine + H2O + H+ -> Ammonium + Uridine  (cytosol)
   Genes: k141_8_29

79. ATP:cytidine 5'-phosphotransferase (CYTDK1), EC 2.7.1.213, 2.7.1.48
   ATP + Cytidine -> ADP + CMP + H+  (cytosol)
   Genes: k141_20_116 or k141_63_5

80. Cytidine kinase (GTP) (CYTDK2), EC 2.7.1.213, 2.7.1.48
   Cytidine + GTP -> CMP + GDP + H+  (cytosol)
   Genes: k141_20_116 or k141_63_5

81. 5'-nucleotidase (AMP) (NTD7), EC 3.1.3.5
   AMP + H2O -> Adenosine + Phosphate  (cytosol)
   Genes: k141_26_1 or k141_54_2

82. Adenosine deaminase (ADA), EC 3.5.4.4
   Adenosine + H2O + H+ -> Inosine + Ammonium  (cytosol)
   Genes: k141_46_16

83. Adenosine kinase (ADNK1), EC 2.7.1.20, 2.7.1.74
   Adenosine + ATP -> ADP + AMP + H+  (cytosol)
   Genes: k141_23_141 or k141_6_54

84. Nucleoside-triphosphatase (GTP) (NTP3), EC 3.6.1.15, 3.6.1.5, 3.6.5.1, 3.6.5.2, 3.6.5.3, 3.6.5.4, 3.6.5.5, 3.6.5.6
   GTP + H2O -> GDP + H+ + Phosphate  (cytosol)
   Genes: k141_23_59 or k141_26_10 or k141_68_81 or k141_70_145 or k141_70_316 or k141_98_52 or (k141_23_39 and k141_86_101 and k141_97_60 and k141_98_52)

85. Nucleoside triphosphate pyrophosphorylase (gtp) (NTPP2), EC 3.6.1.-, 3.6.1.8, 3.6.1.9
   GTP + H2O -> GMP + H+ + Diphosphate  (cytosol)
   Genes: k141_23_12

86. Nucleoside triphosphate pyrophosphorylase (atp) (NTPP6), EC 3.6.1.8, 3.6.1.9
   ATP + H2O -> AMP + H+ + Diphosphate  (cytosol)
   Genes: k141_23_12

87. Nucleoside triphosphate tripolyhydrolase (NTPTP2)
   GTP + H2O -> Guanosine + Inorganic triphosphate  (cytosol)
   Genes: k141_70_315

88. Pyruvate kinase(2) (PYK2), EC 2.7.1.40
   H+ + Phosphoenolpyruvate + UDP -> Pyruvate + UTP  (cytosol)
   Genes: k141_68_87

89. Pyruvate kinase(3) (PYK3), EC 2.7.1.40
   GDP + H+ + Phosphoenolpyruvate -> GTP + Pyruvate  (cytosol)
   Genes: k141_68_87

90. Ribonucleoside-diphosphate reductase (ADP) (RNDR1), EC 1.17.4.1
   ADP + Reduced thioredoxin -> DADP + H2O + Oxidized thioredoxin  (cytosol)
   Genes: k141_41_94 or k141_52_19 or k141_70_201 or (k141_70_201 and k141_70_287)

91. Deoxyadenylate kinase (DADK), EC 2.7.4.11, 2.7.4.13, 2.7.4.3
   ATP + DAMP <-> ADP + DADP  (cytosol)
   Genes: k141_6_54

92. Nucleoside-diphosphate kinase (ATP:dADP) (NDPK8), EC 2.7.4.6
   ATP + DADP <-> ADP + DATP  (cytosol)
   Genes: k141_12_24 or k141_6_54

93. DATP amine hydrolysis (spontaneous) (DATPHs)
   DATP + H2O + H+ -> DITP(4-) + Ammonium  (cytosol)
   Genes: none (spontaneous)

94. Nucleoside triphosphate pyrophosphorylase (ditp) (NTPP10), EC 3.6.1.-, 3.6.1.66
   DITP(4-) + H2O -> DIMP C10H12N4O7P + H+ + Diphosphate  (cytosol)
   Genes: k141_23_12 or k141_86_101

95. 5'-nucleotidase (dIMP) (NTD12)
   DIMP C10H12N4O7P + H2O -> Deoxyinosine + Phosphate  (cytosol)
   Genes: k141_54_2

96. Nucleoside triphosphate pyrophosphorylase (datp) (NTPP5), EC 3.6.1.19, 3.6.1.9
   DATP + H2O -> DAMP + H+ + Diphosphate  (cytosol)
   Genes: k141_23_12

97. 5'-nucleotidase (dAMP) (NTD6), EC 3.1.3.5, 3.1.3.89
   DAMP + H2O -> Deoxyadenosine + Phosphate  (cytosol)
   Genes: k141_26_1 or k141_54_2

98. Deoxyadenosine deaminase (DADA), EC 3.5.4.4
   Deoxyadenosine + H2O + H+ -> Deoxyinosine + Ammonium  (cytosol)
   Genes: k141_46_16

99. Ribonucleoside-diphosphate reductase (GDP) (RNDR2), EC 1.17.4.1
   GDP + Reduced thioredoxin -> DGDP + H2O + Oxidized thioredoxin  (cytosol)
   Genes: k141_41_94 or k141_52_19 or k141_70_201 or (k141_70_201 and k141_70_287)

100. Deoxyguanylate kinase (dGMP:ATP) (DGK1), EC 2.7.4.12, 2.7.4.13, 2.7.4.8
   ATP + DGMP <-> ADP + DGDP  (cytosol)
   Genes: k141_100_87

101. Nucleoside-diphosphate kinase (ATP:dGDP) (NDPK5), EC 2.7.4.6
   ATP + DGDP <-> ADP + DGTP  (cytosol)
   Genes: k141_12_24 or k141_6_54

102. Nucleoside triphosphate pyrophosphorylase (dgtp) (NTPP1), EC 3.6.1.-, 3.6.1.19, 3.6.1.9
   DGTP + H2O -> DGMP + H+ + Diphosphate  (cytosol)
   Genes: k141_23_12

103. 5'-nucleotidase (dGMP) (NTD8), EC 3.1.3.5, 3.1.3.89
   DGMP + H2O -> Deoxyguanosine + Phosphate  (cytosol)
   Genes: k141_26_1 or k141_54_2

104. Nucleoside triphosphate tripolyhydrolase (NTPTP1), EC 3.1.5.1
   DGTP + H2O -> Deoxyguanosine + Inorganic triphosphate  (cytosol)
   Genes: k141_70_315

105. Ribonucleoside-diphosphate reductase (UDP) (RNDR4), EC 1.17.4.1
   Reduced thioredoxin + UDP -> DUDP + H2O + Oxidized thioredoxin  (cytosol)
   Genes: k141_41_94 or k141_52_19 or k141_70_201 or (k141_70_201 and k141_70_287)

106. Ribonucleoside triphosphate reductase  ATP (RNTR1), EC 1.17.4.2
   ATP + Reduced thioredoxin -> DATP + H2O + Oxidized thioredoxin  (cytosol)
   Genes: k141_70_201 or k141_70_287 or k141_70_288

107. Ribonucleoside-triphosphate reductase (ATP) (flavodoxin) (RNTR1c)
   ATP + Flavodoxin (reduced) - obsolete -> DATP + Flavodoxin (oxidized) - obsolete + H2O  (cytosol)
   Genes: k141_24_4 or k141_70_288 or (k141_24_4 and k141_70_288)

108. Ribonucleoside triphosphate reductase  GTP (RNTR2), EC 1.17.4.2
   GTP + Reduced thioredoxin -> DGTP + H2O + Oxidized thioredoxin  (cytosol)
   Genes: k141_70_201 or k141_70_287 or k141_70_288

109. Ribonucleoside-triphosphate reductase (GTP) (flavodoxin) (RNTR2c)
   Flavodoxin (reduced) - obsolete + GTP -> DGTP + Flavodoxin (oxidized) - obsolete + H2O  (cytosol)
   Genes: k141_24_4 or k141_70_288 or (k141_24_4 and k141_70_288)